D-Glutamine and D-glutamate metabolism in Chlamydia psittaci NJ1
Subsystem of Path2Models BMID000000142543, a genome-scale metabolic model of Chlamydia psittaci NJ1. It holds 1 reaction and 1 gene.
The model assigns no subsystems; reactions are grouped by the KEGG pathway of their KEGG reaction, so a group may be only a fragment of its pathway. Arrows are two-way because the pipeline did not curate directions.

1. UDP-N-acetylmuramoyl-L-alanine:D-glutamate ligase(ADP-forming) (MNXR5205_i), EC 6.3.2.9
   H(+) + ADP + phosphate + UDP-N-acetylmuramoyl-L-alanyl-D-glutamate(4-) ⇌ UDP-N-acetylmuramoyl-L-alaninate(3-) + ATP + D-glutamate  (intracellular)
   Genes: B712_0923
   KEGG R02783